Benzoxazinoid biosynthesis in Cronobacter sakazakii ES15
Subsystem of Path2Models BMID000000142503, a genome-scale metabolic model of Cronobacter sakazakii ES15. It holds 1 reaction and 1 gene.
The model assigns no subsystems; reactions are grouped by the KEGG pathway of their KEGG reaction, so a group may be only a fragment of its pathway. Arrows are two-way because the pipeline did not curate directions.

1. (1S,2R)-1-C-(indol-3-yl)glycerol 3-phosphate D-glyceraldehyde-3-phosphate-lyase, EC 4.1.2.8, 4.2.1.20
   indole + D-glyceraldehyde 3-phosphate ⇌ (1S,2R)-1-C-(indol-3-yl)glycerol 3-phosphate(2-)  (intracellular)
   Genes: ES15_1787
   KEGG R02340